L-lysine degradation I in an organism or community that the file does not name
Subsystem of MGYG000311145.gff (ParkinsonLab/ChickenGIT_modeling), a genome-scale metabolic model of an organism or community that the file does not name. It holds 4 reactions and 4 genes.

reaction | equation | compartment | EC | gene rule | PMID
3-aminopropanal:NAD+ oxidoreductase | 2 H+ + NADH + beta-Alanine <-> H2O + NAD + 3-Aminopropanal | cytosol | 1.2.1.3, 1.1.1.70 | MGYG000311145_19_13839_15323 or MGYG000311145_1_8151_9446 | -
glutarate-semialdehyde:NAD+ oxidoreductase | H2O + NAD + 5-Oxopentanoate <-> 2 H+ + NADH + Glutarate | cytosol | 1.2.1.20 | MGYG000311145_19_13905_15338 | -
4-aminobutanal:NAD+ 1-oxidoreductase | H2O + NAD + 4-Aminobutanal -> 2 H+ + NADH + GABA | cytosol | 1.2.1.3, 1.1.1.70 | MGYG000311145_19_13899_15323 or MGYG000311145_1_8151_9446 | -
1-pyrroline dehydrogenase | 2 H2O + NAD + 1-Pyrroline -> 2 H+ + NADH + GABA | cytosol | 1.2.1.19, 1.5.1.35 | MGYG000311145_19_13905_15338 | -